Pyrimidine catabolism in Staphylococcus aureus M0513
Subsystem of AGORA2 Staphylococcus aureus M0513, a genome-scale metabolic model of Staphylococcus aureus M0513, version 2.01. It holds 10 reactions and 4 genes.

1. DCMP Deaminase (DCMPDA), EC 3.5.4.12
   dCMP + H2O + H+ ⇌ dUMP + Ammonium  (cytosol)
   Genes: UIG_RS04570

2. 5-Nucleotidase (dUMP) (NTD1), EC 3.1.3.5, 3.1.3.89
   dUMP + H2O → Deoxyuridine + phosphate  (cytosol)
   Genes: UIG_RS12320

3. 5-Nucleotidase (UMP) (NTD2), EC 3.1.3.5
   H2O + UMP → phosphate + Uridine  (cytosol)
   Genes: UIG_RS12320

4. Pyrimidine-Nucleoside Phosphorylase (Uracil) (PYNP2r), EC 2.4.2.2, 2.4.2.3
   phosphate + Uridine ⇌ alpha-D-Ribose 1-phosphate + uracil  (cytosol)
   Genes: UIG_RS15240

5. pyrimidine nucleoside phosphorylase cytosine (PYNP1r), EC 2.4.2.2
   cytosine + alpha-D-Ribose 1-phosphate ⇌ Cytidine + phosphate  (cytosol)
   Genes: UIG_RS15240

6. Cytidine Deaminase (CYTD), EC 3.5.4.5
   Cytidine + H2O + H+ → Ammonium + Uridine  (cytosol)
   Genes: UIG_RS04670

7. 5-Nucleotidase (dCMP) (NTD3), EC 3.1.3.5, 3.1.3.89
   dCMP + H2O → Deoxycytidine + phosphate  (cytosol)
   Genes: UIG_RS12320

8. Deoxycytidine Deaminase (DCYTD), EC 3.5.4.5
   Deoxycytidine + H2O + H+ → Deoxyuridine + Ammonium  (cytosol)
   Genes: UIG_RS04670

9. 5-Nucleotidase (CMP) (NTD4), EC 3.1.3.5, 3.1.3.91
   CMP + H2O → Cytidine + phosphate  (cytosol)
   Genes: UIG_RS12320

10. 5-Nucleotidase (dTMP) (NTD5), EC 3.1.3.35, 3.1.3.5, 3.1.3.89
   dTMP + H2O → phosphate + Thymidine  (cytosol)
   Genes: UIG_RS12320

Genes: UIG_RS04670, UIG_RS04570, UIG_RS12320, UIG_RS15240